C2R02 (sirno/niche_expansion_data): Cell Envelope Biosynthesis
Organism: an organism or community that the file does not name
119 reactions and 50 genes.
The model file names no subsystems; reactions are grouped by the subsystem or pathway that their identifiers have in BiGG, VMH, KEGG or MetaCyc, so a group may be only a fragment of its pathway.

1. 3-oxoacyl-[acyl-carrier-protein] reductase (n-C4:0), EC 1.1.1.100
   Acetoacetyl-ACP + H+ + NADPH <-> (3R)-3-Hydroxyacyl-[acyl-carrier protein] + NADP+  (cytosol)
   Genes: SEED_fig_6666666_304726_peg_2497 or SEED_fig_6666666_304726_peg_3394 or SEED_fig_6666666_304726_peg_4850

2. 3-hydroxyacyl-[acyl-carrier-protein] dehydratase (n-C4:0), EC 4.2.1.58
   (3R)-3-Hydroxyacyl-[acyl-carrier protein] -> But-2-enoyl-[acyl-carrier protein] + H2O  (cytosol)
   Genes: SEED_fig_6666666_304726_peg_3020 or SEED_fig_6666666_304726_peg_381

3. Enoyl-[acyl-carrier-protein] reductase (NADH) (n-C4:0), EC 2.3.1.-
   But-2-enoyl-[acyl-carrier protein] + H+ + NADH -> Butyryl-ACP (n-C4:0ACP) + NAD+  (cytosol)

4. 3-oxoacyl-[acyl-carrier-protein] synthase (n-C6:0), EC 2.3.1.86
   Butyryl-ACP (n-C4:0ACP) + H+ + Malonyl-[acyl-carrier protein] -> 3-Oxohexanoyl-[acyl-carrier protein] + Acyl carrier protein + CO2  (cytosol)
   Genes: SEED_fig_6666666_304726_peg_2500 or SEED_fig_6666666_304726_peg_3054 or SEED_fig_6666666_304726_peg_3057 or SEED_fig_6666666_304726_peg_3886 or SEED_fig_6666666_304726_peg_80

5. 3-oxoacyl-[acyl-carrier-protein] reductase (n-C6:0), EC 2.3.1.86
   3-Oxohexanoyl-[acyl-carrier protein] + H+ + NADPH <-> (R)-3-Hydroxyhexanoyl-[acyl-carrier protein] + NADP+  (cytosol)
   Genes: SEED_fig_6666666_304726_peg_2497 or SEED_fig_6666666_304726_peg_3394 or SEED_fig_6666666_304726_peg_4850

6. 3-hydroxyacyl-[acyl-carrier-protein] dehydratase (n-C6:0), EC 4.2.1.59
   (R)-3-Hydroxyhexanoyl-[acyl-carrier protein] -> H2O + Trans-Hex-2-enoyl-[acyl-carrier protein]  (cytosol)
   Genes: SEED_fig_6666666_304726_peg_3020 or SEED_fig_6666666_304726_peg_381

7. Enoyl-[acyl-carrier-protein] reductase (NADH) (n-C6:0), EC 2.3.1.-
   H+ + NADH + Trans-Hex-2-enoyl-[acyl-carrier protein] -> Hexanoyl-ACP (n-C6:0ACP) + NAD+  (cytosol)

8. 3-oxoacyl-[acyl-carrier-protein] synthase (n-C8:0), EC 2.3.1.86
   H+ + Hexanoyl-ACP (n-C6:0ACP) + Malonyl-[acyl-carrier protein] -> 3-Oxooctanoyl-[acyl-carrier protein] + Acyl carrier protein + CO2  (cytosol)
   Genes: SEED_fig_6666666_304726_peg_2500 or SEED_fig_6666666_304726_peg_3054 or SEED_fig_6666666_304726_peg_3057 or SEED_fig_6666666_304726_peg_3886 or SEED_fig_6666666_304726_peg_80

9. 3-oxoacyl-[acyl-carrier-protein] reductase (n-C8:0), EC 2.3.1.86
   3-Oxooctanoyl-[acyl-carrier protein] + H+ + NADPH <-> (R)-3-Hydroxyoctanoyl-[acyl-carrier protein] + NADP+  (cytosol)
   Genes: SEED_fig_6666666_304726_peg_2497 or SEED_fig_6666666_304726_peg_3394 or SEED_fig_6666666_304726_peg_4850

10. 3-hydroxyacyl-[acyl-carrier-protein] dehydratase (n-C8:0), EC 4.2.1.59
   (R)-3-Hydroxyoctanoyl-[acyl-carrier protein] -> H2O + Trans-Oct-2-enoyl-[acyl-carrier protein]  (cytosol)
   Genes: SEED_fig_6666666_304726_peg_3020 or SEED_fig_6666666_304726_peg_381

11. Enoyl-[acyl-carrier-protein] reductase (NADH) (n-C8:0), EC 2.3.1.-
   H+ + NADH + Trans-Oct-2-enoyl-[acyl-carrier protein] -> NAD+ + Octanoyl-ACP (n-C8:0ACP)  (cytosol)

12. 3-oxoacyl-[acyl-carrier-protein] synthase (n-C10:0), EC 2.3.1.86
   H+ + Malonyl-[acyl-carrier protein] + Octanoyl-ACP (n-C8:0ACP) -> 3-Oxodecanoyl-[acyl-carrier protein] + Acyl carrier protein + CO2  (cytosol)
   Genes: SEED_fig_6666666_304726_peg_2500 or SEED_fig_6666666_304726_peg_3054 or SEED_fig_6666666_304726_peg_3057 or SEED_fig_6666666_304726_peg_3886 or SEED_fig_6666666_304726_peg_80

13. 3-oxoacyl-[acyl-carrier-protein] reductase (n-C10:0), EC 2.3.1.86
   3-Oxodecanoyl-[acyl-carrier protein] + H+ + NADPH <-> (R)-3-Hydroxydecanoyl-[acyl-carrier protein] + NADP+  (cytosol)
   Genes: SEED_fig_6666666_304726_peg_2497 or SEED_fig_6666666_304726_peg_3394 or SEED_fig_6666666_304726_peg_4850

14. 3-hydroxyacyl-[acyl-carrier-protein] dehydratase (n-C10:0), EC 4.2.1.59
   (R)-3-Hydroxydecanoyl-[acyl-carrier protein] -> H2O + Trans-Dec-2-enoyl-[acyl-carrier protein]  (cytosol)
   Genes: SEED_fig_6666666_304726_peg_3020 or SEED_fig_6666666_304726_peg_381

15. Trans-2-decenoyl-ACP isomerase
   Trans-Dec-2-enoyl-[acyl-carrier protein] <-> Cis-dec-3-enoyl-[acyl-carrier protein] (n-C10:1)  (cytosol)
   Genes: SEED_fig_6666666_304726_peg_381

16. 3-oxoacyl-[acyl-carrier-protein] synthase (n-C12:1), EC 2.3.1.41
   Cis-dec-3-enoyl-[acyl-carrier protein] (n-C10:1) + H+ + Malonyl-[acyl-carrier protein] -> 3-oxo-cis-dodec-5-enoyl-[acyl-carrier protein] + Acyl carrier protein + CO2  (cytosol)
   Genes: SEED_fig_6666666_304726_peg_3054 or SEED_fig_6666666_304726_peg_3057 or SEED_fig_6666666_304726_peg_3886 or SEED_fig_6666666_304726_peg_80

17. 3-oxoacyl-[acyl-carrier-protein] reductase (n-C12:1), EC 1.1.1.100
   3-oxo-cis-dodec-5-enoyl-[acyl-carrier protein] + H+ + NADPH -> (R)-3-hydroxy-cis-dodec-5-enoyl-[acyl-carrier protein] + NADP+  (cytosol)
   Genes: SEED_fig_6666666_304726_peg_2497 or SEED_fig_6666666_304726_peg_3394 or SEED_fig_6666666_304726_peg_4850

18. 3-hydroxyacyl-[acyl-carrier-protein] dehydratase (n-C12:1), EC 4.2.1.61
   (R)-3-hydroxy-cis-dodec-5-enoyl-[acyl-carrier protein] -> H2O + Trans-3-cis-5-dodecenoyl-[acyl-carrier protein]  (cytosol)
   Genes: SEED_fig_6666666_304726_peg_3020 or SEED_fig_6666666_304726_peg_381

19. Enoyl-[acyl-carrier-protein] reductase (NADH) (n-C12:1), EC 1.3.1.9
   H+ + NADH + Trans-3-cis-5-dodecenoyl-[acyl-carrier protein] -> Cis-dodec-5-enoyl-[acyl-carrier protein] (n-C12:1) + NAD+  (cytosol)

20. 3-oxoacyl-[acyl-carrier-protein] synthase (n-C14:1), EC 2.3.1.41
   Cis-dodec-5-enoyl-[acyl-carrier protein] (n-C12:1) + H+ + Malonyl-[acyl-carrier protein] -> 3-oxo-cis-myristol-7-eoyl-[acyl-carrier protein] + Acyl carrier protein + CO2  (cytosol)
   Genes: SEED_fig_6666666_304726_peg_3054 or SEED_fig_6666666_304726_peg_3057 or SEED_fig_6666666_304726_peg_3886 or SEED_fig_6666666_304726_peg_80

21. 3-oxoacyl-[acyl-carrier-protein] reductase (n-C14:1), EC 1.1.1.100
   3-oxo-cis-myristol-7-eoyl-[acyl-carrier protein] + H+ + NADPH -> (R)-3-hydroxy-cis-myristol-7-eoyl-[acyl-carrier protein] + NADP+  (cytosol)
   Genes: SEED_fig_6666666_304726_peg_2497 or SEED_fig_6666666_304726_peg_3394 or SEED_fig_6666666_304726_peg_4850

22. 3-hydroxyacyl-[acyl-carrier-protein] dehydratase (n-C14:1), EC 4.2.1.61
   (R)-3-hydroxy-cis-myristol-7-eoyl-[acyl-carrier protein] -> H2O + Trans-3-cis-7-myristoleoyl-[acyl-carrier protein]  (cytosol)
   Genes: SEED_fig_6666666_304726_peg_3020 or SEED_fig_6666666_304726_peg_381

23. Enoyl-[acyl-carrier-protein] reductase (NADH) (n-C14:1), EC 1.3.1.9
   H+ + NADH + Trans-3-cis-7-myristoleoyl-[acyl-carrier protein] -> NAD+ + Cis-tetradec-7-enoyl-[acyl-carrier protein] (n-C14:1)  (cytosol)

24. 3-oxoacyl-[acyl-carrier-protein] synthase (n-C16:1), EC 2.3.1.41
   H+ + Malonyl-[acyl-carrier protein] + Cis-tetradec-7-enoyl-[acyl-carrier protein] (n-C14:1) -> 3-oxo-cis-palm-9-eoyl-[acyl-carrier protein] + Acyl carrier protein + CO2  (cytosol)
   Genes: SEED_fig_6666666_304726_peg_3054 or SEED_fig_6666666_304726_peg_3057 or SEED_fig_6666666_304726_peg_3886 or SEED_fig_6666666_304726_peg_80

25. 3-oxoacyl-[acyl-carrier-protein] reductase (n-C16:1), EC 1.1.1.100
   3-oxo-cis-palm-9-eoyl-[acyl-carrier protein] + H+ + NADPH -> (R)-3-hydroxy-cis-palm-9-eoyl-[acyl-carrier protein] + NADP+  (cytosol)
   Genes: SEED_fig_6666666_304726_peg_2497 or SEED_fig_6666666_304726_peg_3394 or SEED_fig_6666666_304726_peg_4850

26. 3-hydroxyacyl-[acyl-carrier-protein] dehydratase (n-C16:1), EC 4.2.1.61
   (R)-3-hydroxy-cis-palm-9-eoyl-[acyl-carrier protein] -> H2O + Trans-3-cis-9-palmitoleoyl-[acyl-carrier protein]  (cytosol)
   Genes: SEED_fig_6666666_304726_peg_3020 or SEED_fig_6666666_304726_peg_381

27. Enoyl-[acyl-carrier-protein] reductase (NADH) (n-C16:1), EC 1.3.1.9
   H+ + NADH + Trans-3-cis-9-palmitoleoyl-[acyl-carrier protein] -> Cis-hexadec-9-enoyl-[acyl-carrier protein] (n-C16:1) + NAD+  (cytosol)

28. 3-oxoacyl-[acyl-carrier-protein] synthase (n-C18:1), EC 2.3.1.179
   H+ + Cis-hexadec-9-enoyl-[acyl-carrier protein] (n-C16:1) + Malonyl-[acyl-carrier protein] -> 3-oxo-cis-vacc-11-enoyl-[acyl-carrier protein] + Acyl carrier protein + CO2  (cytosol)
   Genes: SEED_fig_6666666_304726_peg_2500 or SEED_fig_6666666_304726_peg_3054 or SEED_fig_6666666_304726_peg_3057 or SEED_fig_6666666_304726_peg_3886 or SEED_fig_6666666_304726_peg_80

29. 3-oxoacyl-[acyl-carrier-protein] reductase (n-C18:1), EC 1.1.1.100
   3-oxo-cis-vacc-11-enoyl-[acyl-carrier protein] + H+ + NADPH -> (R)-3-hydroxy-cis-vacc-11-enoyl-[acyl-carrier protein] + NADP+  (cytosol)
   Genes: SEED_fig_6666666_304726_peg_2497 or SEED_fig_6666666_304726_peg_3394 or SEED_fig_6666666_304726_peg_4850

30. 3-hydroxyacyl-[acyl-carrier-protein] dehydratase (n-C18:1), EC 4.2.1.61
   (R)-3-hydroxy-cis-vacc-11-enoyl-[acyl-carrier protein] -> H2O + Trans-3-cis-11-vacceoyl-[acyl-carrier protein]  (cytosol)
   Genes: SEED_fig_6666666_304726_peg_3020 or SEED_fig_6666666_304726_peg_381

31. Enoyl-[acyl-carrier-protein] reductase (NADH) (n-C18:1), EC 1.3.1.9
   H+ + NADH + Trans-3-cis-11-vacceoyl-[acyl-carrier protein] -> NAD+ + Cis-octadec-11-enoyl-[acyl-carrier protein] (n-C18:1)  (cytosol)

32. Acyl-[acyl-carrier-protein] synthetase (n-C14:0), EC 6.2.1.20
   Acyl carrier protein + ATP + Tetradecanoate (n-C14:0) -> AMP + Myristoyl-ACP (n-C14:0ACP) + Diphosphate  (cytosol)
   Genes: SEED_fig_6666666_304726_peg_2499 or SEED_fig_6666666_304726_peg_3044

33. 3-oxoacyl-[acyl-carrier-protein] synthase (n-C16:0), EC 2.3.1.86
   H+ + Malonyl-[acyl-carrier protein] + Myristoyl-ACP (n-C14:0ACP) -> 3-Oxohexadecanoyl-[acyl-carrier protein] + Acyl carrier protein + CO2  (cytosol)
   Genes: SEED_fig_6666666_304726_peg_2500 or SEED_fig_6666666_304726_peg_3054 or SEED_fig_6666666_304726_peg_3057 or SEED_fig_6666666_304726_peg_3886 or SEED_fig_6666666_304726_peg_80

34. 3-oxoacyl-[acyl-carrier-protein] reductase (n-C16:0), EC 2.3.1.86
   3-Oxohexadecanoyl-[acyl-carrier protein] + H+ + NADPH <-> R-3-hydroxypalmitoyl-[acyl-carrier protein] + NADP+  (cytosol)
   Genes: SEED_fig_6666666_304726_peg_2497 or SEED_fig_6666666_304726_peg_3394 or SEED_fig_6666666_304726_peg_4850

35. 3-hydroxyacyl-[acyl-carrier-protein] dehydratase (n-C16:0), EC 4.2.1.59
   R-3-hydroxypalmitoyl-[acyl-carrier protein] -> H2O + Trans-Hexadec-2-enoyl-[acyl-carrier protein]  (cytosol)
   Genes: SEED_fig_6666666_304726_peg_3020 or SEED_fig_6666666_304726_peg_381

36. Enoyl-[acyl-carrier-protein] reductase (NADH) (n-C16:0), EC 1.3.1.9
   H+ + NADH + Trans-Hexadec-2-enoyl-[acyl-carrier protein] -> NAD+ + Palmitoyl-ACP (n-C16:0ACP)  (cytosol)

37. 3-oxoacyl-[acyl-carrier-protein] synthase (n-C18:0), EC 2.3.1.41
   H+ + Malonyl-[acyl-carrier protein] + Palmitoyl-ACP (n-C16:0ACP) -> 3-Oxooctadecanoyl-[acyl-carrier protein] + Acyl carrier protein + CO2  (cytosol)
   Genes: SEED_fig_6666666_304726_peg_2500 or SEED_fig_6666666_304726_peg_3054 or SEED_fig_6666666_304726_peg_3057 or SEED_fig_6666666_304726_peg_3886 or SEED_fig_6666666_304726_peg_80

38. 3-oxoacyl-[acyl-carrier-protein] reductase (n-C18:0), EC 1.1.1.100
   3-Oxooctadecanoyl-[acyl-carrier protein] + H+ + NADPH <-> (R)-3-Hydroxyoctadecanoyl-[acyl-carrier protein] + NADP+  (cytosol)
   Genes: SEED_fig_6666666_304726_peg_2497 or SEED_fig_6666666_304726_peg_3394 or SEED_fig_6666666_304726_peg_4850

39. 3-hydroxyacyl-[acyl-carrier-protein] dehydratase (n-C18:0), EC 4.2.1.61
   (R)-3-Hydroxyoctadecanoyl-[acyl-carrier protein] -> H2O + Trans-octadec-2-enoyl-[acyl-carrier protein]  (cytosol)
   Genes: SEED_fig_6666666_304726_peg_3020 or SEED_fig_6666666_304726_peg_381

40. Enoyl-[acyl-carrier-protein] reductase (NADH) (n-C18:0), EC 1.3.1.9
   H+ + NADH + Trans-octadec-2-enoyl-[acyl-carrier protein] -> NAD+ + Octadecanoyl-ACP (n-C18:0ACP)  (cytosol)

41. Acyl-[acyl-carrier-protein] synthetase  (n-C14:1), EC 6.2.1.20
   Acyl carrier protein + ATP + Tetradecenoate (n-C14:1) -> AMP + Diphosphate + Cis-tetradec-7-enoyl-[acyl-carrier protein] (n-C14:1)  (cytosol)
   Genes: SEED_fig_6666666_304726_peg_2499 or SEED_fig_6666666_304726_peg_3044

42. Fatty-acyl-ACP hydrolase, EC 3.1.2.14
   H2O + Cis-tetradec-7-enoyl-[acyl-carrier protein] (n-C14:1) -> Acyl carrier protein + H+ + Tetradecenoate (n-C14:1)  (cytosol)
   Genes: SEED_fig_6666666_304726_peg_2401 or SEED_fig_6666666_304726_peg_2450

43. Acyl-[acyl-carrier-protein] synthetase  (n-C16:0), EC 6.2.1.20
   Acyl carrier protein + ATP + Hexadecanoate (n-C16:0) -> AMP + Palmitoyl-ACP (n-C16:0ACP) + Diphosphate  (cytosol)
   Genes: SEED_fig_6666666_304726_peg_2499 or SEED_fig_6666666_304726_peg_3044

44. Fatty-acyl-ACP hydrolase, EC 3.1.2.14
   H2O + Palmitoyl-ACP (n-C16:0ACP) -> Acyl carrier protein + H+ + Hexadecanoate (n-C16:0)  (cytosol)
   Genes: SEED_fig_6666666_304726_peg_2401 or SEED_fig_6666666_304726_peg_2450

45. Acyl-[acyl-carrier-protein] synthetase  (n-C16:1)
   Acyl carrier protein + ATP + Hexadecenoate (n-C16:1) -> AMP + Cis-hexadec-9-enoyl-[acyl-carrier protein] (n-C16:1) + Diphosphate  (cytosol)
   Genes: SEED_fig_6666666_304726_peg_2499 or SEED_fig_6666666_304726_peg_3044

46. Fatty-acyl-ACP hydrolase, EC 3.1.2.14
   H2O + Cis-hexadec-9-enoyl-[acyl-carrier protein] (n-C16:1) -> Acyl carrier protein + H+ + Hexadecenoate (n-C16:1)  (cytosol)
   Genes: SEED_fig_6666666_304726_peg_2401 or SEED_fig_6666666_304726_peg_2450

47. Acyl-[acyl-carrier-protein] synthetase  (n-C18:1)
   Acyl carrier protein + ATP + Octadecenoate (n-C18:1) -> AMP + Cis-octadec-11-enoyl-[acyl-carrier protein] (n-C18:1) + Diphosphate  (cytosol)
   Genes: SEED_fig_6666666_304726_peg_2499 or SEED_fig_6666666_304726_peg_3044

48. Acyl-[acyl-carrier-protein] synthetase  (n-C18:0), EC 6.2.1.20
   Acyl carrier protein + ATP + Octadecanoate (n-C18:0) -> AMP + Octadecanoyl-ACP (n-C18:0ACP) + Diphosphate  (cytosol)
   Genes: SEED_fig_6666666_304726_peg_2499 or SEED_fig_6666666_304726_peg_3044

49. Acyl-[acyl-carrier-protein] synthetase  (n-C12:0), EC 6.2.1.
   Acyl carrier protein + ATP + Dodecanoate (n-C12:0) -> AMP + Dodecanoyl-ACP (n-C12:0ACP) + Diphosphate  (cytosol)
   Genes: SEED_fig_6666666_304726_peg_2499 or SEED_fig_6666666_304726_peg_3044

50. 3-oxoacyl-[acyl-carrier-protein] synthase (n-C14:0), EC 2.3.1.86
   Dodecanoyl-ACP (n-C12:0ACP) + H+ + Malonyl-[acyl-carrier protein] -> 3-Oxotetradecanoyl-[acyl-carrier protein] + Acyl carrier protein + CO2  (cytosol)
   Genes: SEED_fig_6666666_304726_peg_2500 or SEED_fig_6666666_304726_peg_3054 or SEED_fig_6666666_304726_peg_3057 or SEED_fig_6666666_304726_peg_3886 or SEED_fig_6666666_304726_peg_80

51. 3-oxoacyl-[acyl-carrier-protein] reductase (n-C14:0), EC 2.3.1.86
   3-Oxotetradecanoyl-[acyl-carrier protein] + H+ + NADPH <-> (R)-3-Hydroxytetradecanoyl-[acyl-carrier protein] + NADP+  (cytosol)
   Genes: SEED_fig_6666666_304726_peg_2497 or SEED_fig_6666666_304726_peg_3394 or SEED_fig_6666666_304726_peg_4850

52. 3-hydroxyacyl-[acyl-carrier-protein] dehydratase (n-C14:0), EC 4.2.1.59
   (R)-3-Hydroxytetradecanoyl-[acyl-carrier protein] -> H2O + Trans-Tetradec-2-enoyl-[acyl-carrier protein]  (cytosol)
   Genes: SEED_fig_6666666_304726_peg_3020 or SEED_fig_6666666_304726_peg_381

53. Enoyl-[acyl-carrier-protein] reductase (NADPH) (n-C14:0), EC 2.3.1.86
   H+ + NADPH + Trans-Tetradec-2-enoyl-[acyl-carrier protein] -> Myristoyl-ACP (n-C14:0ACP) + NADP+  (cytosol)

54. Fatty-acyl-ACP hydrolase, EC 3.1.2.14
   H2O + Myristoyl-ACP (n-C14:0ACP) -> Acyl carrier protein + H+ + Tetradecanoate (n-C14:0)  (cytosol)
   Genes: SEED_fig_6666666_304726_peg_2401 or SEED_fig_6666666_304726_peg_2450

55. Acyl-[acyl-carrier-protein] synthetase  (n-C10:0), EC 6.2.1.20
   Acyl carrier protein + ATP + Decanoate (n-C10:0) -> AMP + Decanoyl-ACP (n-C10:0ACP) + Diphosphate  (cytosol)
   Genes: SEED_fig_6666666_304726_peg_2499 or SEED_fig_6666666_304726_peg_3044

56. 3-oxoacyl-[acyl-carrier-protein] synthase (n-C12:0), EC 2.3.1.86
   Decanoyl-ACP (n-C10:0ACP) + H+ + Malonyl-[acyl-carrier protein] -> 3-Oxododecanoyl-[acyl-carrier protein] + Acyl carrier protein + CO2  (cytosol)
   Genes: SEED_fig_6666666_304726_peg_2500 or SEED_fig_6666666_304726_peg_3054 or SEED_fig_6666666_304726_peg_3057 or SEED_fig_6666666_304726_peg_3886 or SEED_fig_6666666_304726_peg_80

57. 3-oxoacyl-[acyl-carrier-protein] reductase (n-C12:0), EC 2.3.1.86
   3-Oxododecanoyl-[acyl-carrier protein] + H+ + NADPH <-> (R)-3-Hydroxydodecanoyl-[acyl-carrier protein] + NADP+  (cytosol)
   Genes: SEED_fig_6666666_304726_peg_2497 or SEED_fig_6666666_304726_peg_3394 or SEED_fig_6666666_304726_peg_4850

58. 3-hydroxyacyl-[acyl-carrier-protein] dehydratase (n-C12:0), EC 4.2.1.59
   (R)-3-Hydroxydodecanoyl-[acyl-carrier protein] -> H2O + Trans-Dodec-2-enoyl-[acyl-carrier protein]  (cytosol)
   Genes: SEED_fig_6666666_304726_peg_3020 or SEED_fig_6666666_304726_peg_381

59. Enoyl-[acyl-carrier-protein] reductase (NADPH) (n-C12:0), EC 2.3.1.86
   H+ + NADPH + Trans-Dodec-2-enoyl-[acyl-carrier protein] -> Dodecanoyl-ACP (n-C12:0ACP) + NADP+  (cytosol)

60. Fatty-acyl-ACP hydrolase, EC 3.1.2.21
   Dodecanoyl-ACP (n-C12:0ACP) + H2O -> Acyl carrier protein + Dodecanoate (n-C12:0) + H+  (cytosol)
   Genes: SEED_fig_6666666_304726_peg_2401 or SEED_fig_6666666_304726_peg_2450

61. Acyl-[acyl-carrier-protein] synthetase  (n-C8:0), EC 6.2.1.
   Acyl carrier protein + ATP + Octanoate (n-C8:0) -> AMP + Octanoyl-ACP (n-C8:0ACP) + Diphosphate  (cytosol)
   Genes: SEED_fig_6666666_304726_peg_2499 or SEED_fig_6666666_304726_peg_3044

62. Fatty-acyl-ACP hydrolase, EC 3.1.2.21
   H2O + Octanoyl-ACP (n-C8:0ACP) -> Acyl carrier protein + H+ + Octanoate (n-C8:0)  (cytosol)
   Genes: SEED_fig_6666666_304726_peg_2401

63. Fatty-acyl-ACP hydrolase, EC 3.1.2.21
   Decanoyl-ACP (n-C10:0ACP) + H2O -> Acyl carrier protein + Decanoate (n-C10:0) + H+  (cytosol)
   Genes: SEED_fig_6666666_304726_peg_2401

64. D-alanine-D-alanine ligase (reversible), EC 6.3.2.4
   2 D-Alanine + ATP <-> ADP + D-Alanyl-D-alanine + H+ + Phosphate  (cytosol)
   Genes: SEED_fig_6666666_304726_peg_2127

65. UDP-N-acetylmuramoyl-L-alanyl-D-glutamyl-meso-2,6-diaminopimeloyl-D-alanyl-D-alanine synthetase, EC 6.3.2.10
   D-Alanyl-D-alanine + ATP + UDP-N-acetylmuramoyl-L-alanyl-D-gamma-glutamyl-meso-2,6-diaminopimelate -> ADP + H+ + Phosphate + UDP-N-acetylmuramoyl-L-alanyl-D-glutamyl-meso-2,6-diaminopimeloyl-D-alanyl-D-alanine  (cytosol)
   Genes: SEED_fig_6666666_304726_peg_2133

66. Phospho-N-acetylmuramoyl-pentapeptide-transferase (meso-2,6-diaminopimelate), EC 2.7.8.13
   Undecaprenyl phosphate + UDP-N-acetylmuramoyl-L-alanyl-D-glutamyl-meso-2,6-diaminopimeloyl-D-alanyl-D-alanine -> Undecaprenyl-diphospho-N-acetylmuramoyl-L-alanyl-D-glutamyl-meso-2,6-diaminopimeloyl-D-alanyl-D-alanine + UMP  (cytosol)
   Genes: SEED_fig_6666666_304726_peg_2132

67. UDP-N-acetylglucosamine-N-acetylmuramyl-(pentapeptide)pyrophosphoryl-undecaprenol N-acetylglucosamine transferase, EC 2.4.1.227
   UDP-N-acetyl-D-glucosamine + Undecaprenyl-diphospho-N-acetylmuramoyl-L-alanyl-D-glutamyl-meso-2,6-diaminopimeloyl-D-alanyl-D-alanine -> H+ + Undecaprenyl-diphospho-N-acetylmuramoyl-(N-acetylglucosamine)-L-ala-D-glu-meso-2,6-diaminopimeloyl-D-ala-D-ala + UDP  (cytosol)
   Genes: SEED_fig_6666666_304726_peg_2129

68. Fatty-acid-CoA ligase (decanoate transport via vectoral Co-A coupling)
   ATP [cytosol] + CoA [cytosol] + Decanoate (n-C10:0) [periplasm] + H+ [periplasm] -> AMP [cytosol] + Decanoyl-CoA (n-C10:0CoA) [cytosol] + H+ [cytosol] + Diphosphate [cytosol]
   Genes: SEED_fig_6666666_304726_peg_1622

69. Fatty-acid-CoA thioesterase (decanoate), EC 3.1.2.2
   Decanoyl-CoA (n-C10:0CoA) + H2O -> CoA + Decanoate (n-C10:0) + H+  (cytosol)
   Genes: SEED_fig_6666666_304726_peg_658

70. Fatty-acid-CoA ligase (dodecanoate transport via vectoral Co-A coupling)
   ATP [cytosol] + CoA [cytosol] + Dodecanoate (n-C12:0) [periplasm] + H+ [periplasm] -> AMP [cytosol] + Dodecanoyl-CoA (n-C12:0CoA) [cytosol] + H+ [cytosol] + Diphosphate [cytosol]
   Genes: SEED_fig_6666666_304726_peg_1622

71. Fatty-acid-CoA thioesterase (dodecanoate), EC 3.1.2.2
   Dodecanoyl-CoA (n-C12:0CoA) + H2O -> CoA + Dodecanoate (n-C12:0) + H+  (cytosol)
   Genes: SEED_fig_6666666_304726_peg_658

72. Fatty-acid-CoA ligase (tetradecanoate transport via vectoral Co-A coupling)
   ATP [cytosol] + CoA [cytosol] + H+ [periplasm] + Tetradecanoate (n-C14:0) [periplasm] -> AMP [cytosol] + H+ [cytosol] + Diphosphate [cytosol] + Tetradecanoyl-CoA (n-C14:0CoA) [cytosol]
   Genes: SEED_fig_6666666_304726_peg_1622

73. Fatty-acid-CoA thioesterase (tetradecanoate), EC 3.1.2.2
   H2O + Tetradecanoyl-CoA (n-C14:0CoA) -> CoA + H+ + Tetradecanoate (n-C14:0)  (cytosol)
   Genes: SEED_fig_6666666_304726_peg_658 or SEED_fig_6666666_304726_peg_886

74. Fatty-acid-CoA ligase (tetradecenoate transport via vectoral Co-A coupling)
   ATP [cytosol] + CoA [cytosol] + H+ [periplasm] + Tetradecenoate (n-C14:1) [periplasm] -> AMP [cytosol] + H+ [cytosol] + Diphosphate [cytosol] + Tetradecenoyl-CoA (n-C14:1CoA) [cytosol]
   Genes: SEED_fig_6666666_304726_peg_1622

75. Fatty-acid-CoA thioesterase (tetradecenoate)
   H2O + Tetradecenoyl-CoA (n-C14:1CoA) -> CoA + H+ + Tetradecenoate (n-C14:1)  (cytosol)
   Genes: SEED_fig_6666666_304726_peg_658

76. Fatty-acid-CoA ligase (hexadecanoate transport via vectoral Co-A coupling)
   ATP [cytosol] + CoA [cytosol] + H+ [periplasm] + Hexadecanoate (n-C16:0) [periplasm] -> AMP [cytosol] + H+ [cytosol] + Palmitoyl-CoA (n-C16:0CoA) [cytosol] + Diphosphate [cytosol]
   Genes: SEED_fig_6666666_304726_peg_1622

77. Fatty-acid-CoA thioesterase (hexadecanoate), EC 3.1.2.22
   H2O + Palmitoyl-CoA (n-C16:0CoA) -> CoA + H+ + Hexadecanoate (n-C16:0)  (cytosol)
   Genes: SEED_fig_6666666_304726_peg_658 or SEED_fig_6666666_304726_peg_886

78. Fatty-acid-CoA ligase (hexadecenoate transport via vectoral Co-A coupling)
   ATP [cytosol] + CoA [cytosol] + H+ [periplasm] + Hexadecenoate (n-C16:1) [periplasm] -> AMP [cytosol] + H+ [cytosol] + Hexadecenoyl-CoA (n-C16:1CoA) [cytosol] + Diphosphate [cytosol]
   Genes: SEED_fig_6666666_304726_peg_1622

79. Fatty-acid-CoA thioesterase (hexadecenoate)
   H2O + Hexadecenoyl-CoA (n-C16:1CoA) -> CoA + H+ + Hexadecenoate (n-C16:1)  (cytosol)
   Genes: SEED_fig_6666666_304726_peg_658 or SEED_fig_6666666_304726_peg_886

80. Fatty-acid-CoA ligase (octadecanoate transport via vectoral Co-A coupling)
   ATP [cytosol] + CoA [cytosol] + H+ [periplasm] + Octadecanoate (n-C18:0) [periplasm] -> AMP [cytosol] + H+ [cytosol] + Diphosphate [cytosol] + Stearoyl-CoA (n-C18:0CoA) [cytosol]
   Genes: SEED_fig_6666666_304726_peg_1622

81. Fatty-acid-CoA thioesterase (octadecanoate), EC 3.1.2.2
   H2O + Stearoyl-CoA (n-C18:0CoA) -> CoA + H+ + Octadecanoate (n-C18:0)  (cytosol)
   Genes: SEED_fig_6666666_304726_peg_658

82. Fatty-acid-CoA ligase (octadecenoate transport via vectoral Co-A coupling)
   ATP [cytosol] + CoA [cytosol] + H+ [periplasm] + Octadecenoate (n-C18:1) [periplasm] -> AMP [cytosol] + H+ [cytosol] + Octadecenoyl-CoA (n-C18:1CoA) [cytosol] + Diphosphate [cytosol]
   Genes: SEED_fig_6666666_304726_peg_1622

83. Fatty-acid-CoA thioesterase (octadecenoate)
   H2O + Octadecenoyl-CoA (n-C18:1CoA) -> CoA + H+ + Octadecenoate (n-C18:1)  (cytosol)
   Genes: SEED_fig_6666666_304726_peg_658

84. Fatty-acid-CoA ligase (hexanoate transport via vectoral Co-A coupling)
   ATP [cytosol] + CoA [cytosol] + H+ [periplasm] + Hexanoate (n-C6:0) [periplasm] -> AMP [cytosol] + H+ [cytosol] + Hexanoyl-CoA (n-C6:0CoA) [cytosol] + Diphosphate [cytosol]
   Genes: SEED_fig_6666666_304726_peg_1622

85. Fatty-acid-CoA thioesterase (hexanoate)
   H2O + Hexanoyl-CoA (n-C6:0CoA) -> CoA + H+ + Hexanoate (n-C6:0)  (cytosol)
   Genes: SEED_fig_6666666_304726_peg_658

86. Fatty-acid-CoA ligase (octanoate transport via vectoral Co-A coupling)
   ATP [cytosol] + CoA [cytosol] + H+ [periplasm] + Octanoate (n-C8:0) [periplasm] -> AMP [cytosol] + H+ [cytosol] + Octanoyl-CoA (n-C8:0CoA) [cytosol] + Diphosphate [cytosol]
   Genes: SEED_fig_6666666_304726_peg_1622

87. Fatty-acid-CoA thioesterase (octanoate)
   H2O + Octanoyl-CoA (n-C8:0CoA) -> CoA + H+ + Octanoate (n-C8:0)  (cytosol)
   Genes: SEED_fig_6666666_304726_peg_658

88. Glucosamine-1-phosphate N-acetyltransferase, EC 2.3.1.157
   Acetyl-CoA + D-Glucosamine 1-phosphate -> N-Acetyl-D-glucosamine 1-phosphate + CoA + H+  (cytosol)
   Genes: SEED_fig_6666666_304726_peg_2850 or SEED_fig_6666666_304726_peg_754

89. UDP-N-acetylglucosamine diphosphorylase, EC 2.7.7.23
   N-Acetyl-D-glucosamine 1-phosphate + H+ + UTP -> Diphosphate + UDP-N-acetyl-D-glucosamine  (cytosol)
   Genes: SEED_fig_6666666_304726_peg_2850 or SEED_fig_6666666_304726_peg_754

90. UDP-N-acetylglucosamine 1-carboxyvinyltransferase, EC 2.5.1.7
   Phosphoenolpyruvate + UDP-N-acetyl-D-glucosamine -> Phosphate + UDP-N-acetyl-3-O-(1-carboxyvinyl)-D-glucosamine  (cytosol)
   Genes: SEED_fig_6666666_304726_peg_2241

91. UDP-N-acetylenolpyruvoylglucosamine reductase, EC 1.3.1.98
   H+ + NADPH + UDP-N-acetyl-3-O-(1-carboxyvinyl)-D-glucosamine -> NADP+ + UDP-N-acetylmuramate  (cytosol)
   Genes: SEED_fig_6666666_304726_peg_4502

92. UDP-N-acetylmuramoyl-L-alanine synthetase, EC 6.3.2.8
   L-Alanine + ATP + UDP-N-acetylmuramate -> ADP + H+ + Phosphate + UDP-N-acetylmuramoyl-L-alanine  (cytosol)
   Genes: SEED_fig_6666666_304726_peg_2128

93. UDP-N-acetylmuramoyl-L-alanyl-D-glutamate synthetase, EC 6.3.2.9
   ATP + D-Glutamate + UDP-N-acetylmuramoyl-L-alanine -> ADP + H+ + Phosphate + UDP-N-acetylmuramoyl-L-alanyl-D-glutamate  (cytosol)
   Genes: SEED_fig_6666666_304726_peg_2131

94. UDP-N-acetylmuramoyl-L-alanyl-D-glutamyl-meso-2,6-diaminopimelate synthetase, EC 6.3.2.13
   Meso-2,6-Diaminoheptanedioate + ATP + UDP-N-acetylmuramoyl-L-alanyl-D-glutamate -> ADP + H+ + Phosphate + UDP-N-acetylmuramoyl-L-alanyl-D-gamma-glutamyl-meso-2,6-diaminopimelate  (cytosol)
   Genes: SEED_fig_6666666_304726_peg_2134

95. Alpha-D-glucose cytidylyltransferase, EC 2.7.7.33
   CTP + D-Glucose 1-phosphate + H+ <-> Diphosphate + CDP-glucose  (cytosol)

96. CDP glucose 4 6 dehydratase, EC 4.2.1.45
   CDP-glucose -> H2O + CDP-4-dehydro-6-deoxy-D-glucose  (cytosol)

97. CDP 4 dehydro 6 deoxyglucose reductase
   H+ + NADH + CDP-4-dehydro-6-deoxy-D-glucose -> H2O + NAD+ + CDP-4-dehydro-3-6-dideoxy-D-glucose  (cytosol)

98. CDP abequose synthase
   H+ + NADH + CDP-4-dehydro-3-6-dideoxy-D-glucose -> NAD+ + CDP-abequose  (cytosol)

99. Glucose-1-phosphate thymidylyltransferase, EC 2.7.7.24
   DTTP + D-Glucose 1-phosphate + H+ -> DTDPglucose + Diphosphate  (cytosol)
   Genes: SEED_fig_6666666_304726_peg_2829 or SEED_fig_6666666_304726_peg_4546

100. DTDPglucose 4,6-dehydratase, EC 4.2.1.46
   DTDPglucose -> DTDP-4-dehydro-6-deoxy-D-glucose + H2O  (cytosol)
   Genes: SEED_fig_6666666_304726_peg_2291 or SEED_fig_6666666_304726_peg_3938 or SEED_fig_6666666_304726_peg_4548

101. DTDP-4-dehydrorhamnose 3,5-epimerase, EC 5.1.3.13
   DTDP-4-dehydro-6-deoxy-D-glucose -> DTDP-4-dehydro-6-deoxy-L-mannose  (cytosol)
   Genes: SEED_fig_6666666_304726_peg_4547

102. DTDP-4-dehydrorhamnose reductase, EC 1.1.1.133
   DTDP-4-dehydro-6-deoxy-L-mannose + H+ + NADPH -> DTDP-L-rhamnose + NADP+  (cytosol)
   Genes: SEED_fig_6666666_304726_peg_4549

103. UTP-glucose-1-phosphate uridylyltransferase (irreversible), EC 2.7.7.9
   D-Glucose 1-phosphate + H+ + UTP -> Diphosphate + UDPglucose  (cytosol)
   Genes: SEED_fig_6666666_304726_peg_4668

104. UDPglucose 6-dehydrogenase, EC 1.1.1.22
   H2O + 2 NAD+ + UDPglucose -> 3 H+ + 2 NADH + UDP-D-glucuronate  (cytosol)
   Genes: SEED_fig_6666666_304726_peg_3514 or SEED_fig_6666666_304726_peg_4113

105. Glutamine-fructose-6-phosphate transaminase, EC 2.6.1.16
   D-Fructose 6-phosphate + L-Glutamine -> D-Glucosamine 6-phosphate + L-Glutamate  (cytosol)
   Genes: SEED_fig_6666666_304726_peg_777

106. Phosphoglucosamine mutase, EC 5.4.2.10
   D-Glucosamine 1-phosphate <-> D-Glucosamine 6-phosphate  (cytosol)
   Genes: SEED_fig_6666666_304726_peg_44 or SEED_fig_6666666_304726_peg_471

107. Glutamate racemase, EC 5.1.1.3
   D-Glutamate <-> L-Glutamate  (cytosol)
   Genes: SEED_fig_6666666_304726_peg_700

108. Mannose-1-phosphate guanylyltransferase (GDP), EC 2.7.7.22
   GDP + H+ + D-Mannose 1-phosphate -> GDP-D-mannose + Phosphate  (cytosol)
   Genes: SEED_fig_6666666_304726_peg_4550

109. Myo-inositol 1-phosphatase, EC 3.1.3.25
   H2O + 1D-myo-Inositol 1-phosphate -> Myo-Inositol + Phosphate  (cytosol)
   Genes: SEED_fig_6666666_304726_peg_1259

110. O-antigen Acetyl-Transferase
   Acetyl-CoA + Undecaprenyl diphosphate galactose-rhamnose-mannose-abequose -> CoA + Undecaprenyl diphosphate galactose-rhamnose-mannose-abequose-acetyl  (cytosol)

111. Phospholipase A (phosphatidylglycerol)
   H2O + 0.02 Phosphatidylglycerol (Ecoli) -> H+ + 0.36 Hexadecanoate (n-C16:0) + 0.07 Hexadecenoate (n-C16:1) + 0.5 Octadecenoate (n-C18:1) + 0.02 Tetradecanoate (n-C14:0) + 0.05 Tetradecenoate (n-C14:1) + 0.02 Acyl-glycerophosphoglycerol (E.coli)  (cytosol)

112. Lysophospholipase L (acyl-glycerophosphoglycerol)
   H2O + 0.02 Acyl-glycerophosphoglycerol (E.coli) -> Glycerophosphoglycerol + H+ + 0.36 Hexadecanoate (n-C16:0) + 0.07 Hexadecenoate (n-C16:1) + 0.5 Octadecenoate (n-C18:1) + 0.02 Tetradecanoate (n-C14:0) + 0.05 Tetradecenoate (n-C14:1)  (cytosol)
   Genes: SEED_fig_6666666_304726_peg_3833

113. Phosphlipase A (phosphatidylethanolamine)
   H2O + 0.02 Phosphatidylethanolamine (ecoli) -> H+ + 0.36 Hexadecanoate (n-C16:0) + 0.07 Hexadecenoate (n-C16:1) + 0.5 Octadecenoate (n-C18:1) + 0.02 Tetradecanoate (n-C14:0) + 0.05 Tetradecenoate (n-C14:1) + 0.02 Acyl-glycerophosphoethanolamine (E.coli)  (cytosol)

114. Lysophospholipase L (acyl-glycerophosphoethanolamine)
   H2O + 0.02 Acyl-glycerophosphoethanolamine (E.coli) -> Sn-Glycero-3-phosphoethanolamine + H+ + 0.36 Hexadecanoate (n-C16:0) + 0.07 Hexadecenoate (n-C16:1) + 0.5 Octadecenoate (n-C18:1) + 0.02 Tetradecanoate (n-C14:0) + 0.05 Tetradecenoate (n-C14:1)  (cytosol)
   Genes: SEED_fig_6666666_304726_peg_3833

115. Undecaprenyl-diphosphatase
   H2O + Undecaprenyl diphosphate -> H+ + Phosphate + Undecaprenyl phosphate  (cytosol)
   Genes: SEED_fig_6666666_304726_peg_1332 or SEED_fig_6666666_304726_peg_2028 or SEED_fig_6666666_304726_peg_801

116. Undecaprenyl phosphate 4-amino-4-deoxy L-arabinose synthase
   Undecaprenyl phosphate + Uridine 5''-diphospho-{beta}-4-deoxy-4-amino-L-arabinose -> Undecaprenyl phosphate-4-amino-4-deoxy-L-arabinose + UDP  (cytosol)
   Genes: SEED_fig_6666666_304726_peg_4019

117. Undecaprenyl-diphosphatase (periplasm)
   H2O + Undecaprenyl diphosphate -> H+ + Phosphate + Undecaprenyl phosphate  (extracellular space)
   Genes: SEED_fig_6666666_304726_peg_2028

118. Diacylglycerol kinase
   ATP + 0.02 1,2-Diacylglycerol (E.coli) -> ADP + H+ + 0.02 Phosphatidate (E.coli)  (cytosol)
   Genes: SEED_fig_6666666_304726_peg_1135

119. Phosphatidate phosphatase
   H2O + 0.02 Phosphatidate (E.coli) -> Phosphate + 0.02 1,2-Diacylglycerol (E.coli)  (cytosol)